methanol oxidation to formaldehyde IV in Nostoc punctiforme
Subsystem of Nostoc-punctiforme (paromita98/RECONSTRUCTION-OF-GENOME-SCALE-METABOLIC-MODEL), a genome-scale metabolic model of Nostoc punctiforme. It holds 4 reactions and 2 genes.

- 2 H2O2 -> 2 H2O + O2 in the cytosol. hydrogen-peroxide:hydrogen-peroxide oxidoreductase (EC 1.11.1.6, 1.11.1.21), encoded by NC_010628_1_297058_297912 or NC_010628_1_6479478_6480926.
- H2O2 + Methanol -> 2 H2O + Formaldehyde in the cytosol. methanol:hydrogen-peroxide oxidoreductase (EC 1.11.1.6, 1.11.1.21), encoded by NC_010628_1_297058_297912 or NC_010628_1_6479478_6480926.
- O2 + Methanol -> H2O2 + Formaldehyde in the cytosol. Methanol:oxygen oxidereductase (EC 1.1.3.13, 1.1.3.31), no gene assigned.
- 4 O2 + 2 3-Hydroxyanthranilate -> 2 H+ + 2 H2O2 + 2 O2- + Cinnavalininate in the cytosol. Hydorogen-peroxide:hydrogen-peroxide oxidoreductase (EC 1.11.1.6, 1.11.1.21), encoded by NC_010628_1_297058_297912 or NC_010628_1_6479478_6480926.

Genes: NC_010628_1_297058_297912, NC_010628_1_6479478_6480926